One subsystem of bin53.fa_assembly.RAST.mdl (vicru93/Community-scale-metabolic-modelling-in-AD), a genome-scale metabolic model of an organism or community that the file does not name: 13 reactions and 23 genes.
The model file names no subsystems; reactions are grouped by the subsystem or pathway that their identifiers have in BiGG, VMH, KEGG or MetaCyc, so a group may be only a fragment of its pathway.

- H2O + Nicotinamide ribonucleotide => Phosphate + N-Ribosylnicotinamide in the cytosol. Nicotinamide ribonucleotide phosphohydrolase (EC 3.1.3.5), encoded by (bin53.fa_assembly.RAST.CDS.2586_mRNA and bin53.fa_assembly.RAST.CDS.3149_mRNA and bin53.fa_assembly.RAST.CDS.3149 and bin53.fa_assembly.RAST.CDS.2586) or (bin53.fa_assembly.RAST.CDS.1751_mRNA and bin53.fa_assembly.RAST.CDS.1751).
- Phosphate + N-Ribosylnicotinamide <=> H+ + Nicotinamide + Ribose 1-phosphate in the cytosol. N-Ribosylnicotinamide:orthophosphate ribosyltransferase (EC 2.4.2.1), encoded by bin53.fa_assembly.RAST.CDS.2859_mRNA and bin53.fa_assembly.RAST.CDS.2859.
- Phosphate + Nicotinate D-ribonucleoside <=> H+ + Niacin + Ribose 1-phosphate in the cytosol. Nicotinate D-ribonucleoside:orthophosphate ribosyltransferase (EC 2.4.2.1), encoded by bin53.fa_assembly.RAST.CDS.2859_mRNA and bin53.fa_assembly.RAST.CDS.2859.
- PRPP + Niacin => PPi + Nicotinate ribonucleotide in the cytosol. Nicotinate D-ribonucleotide:diphosphate phosphoribosyltransferase (EC 2.4.2.11), no gene assigned.
- H2O + Nicotinate ribonucleotide => Phosphate + Nicotinate D-ribonucleoside in the cytosol. Nicotinate D-ribonucleotide phosphohydrolase (EC 3.1.3.5), encoded by (bin53.fa_assembly.RAST.CDS.2586_mRNA and bin53.fa_assembly.RAST.CDS.3149_mRNA and bin53.fa_assembly.RAST.CDS.3149 and bin53.fa_assembly.RAST.CDS.2586) or (bin53.fa_assembly.RAST.CDS.1751_mRNA and bin53.fa_assembly.RAST.CDS.1751).
- H2O + Nicotinamide ribonucleotide <=> NH3 + Nicotinate ribonucleotide in the cytosol. Nicotinamide-D-ribonucleotide amidohydrolase (EC 3.5.1.42), encoded by bin53.fa_assembly.RAST.CDS.3234.
- ATP + Nicotinate ribonucleotide <=> PPi + Deamido-NAD in the cytosol. ATP:nicotinamide-nucleotide adenylyltransferase (EC 2.7.7.1, 2.7.7.18), encoded by bin53.fa_assembly.RAST.CDS.2998_mRNA and bin53.fa_assembly.RAST.CDS.2998.
- H2O + ATP + L-Glutamine + Deamido-NAD => NAD + PPi + AMP + L-Glutamate + 2 H+ in the cytosol. Deamido-NAD+:L-glutamine amido-ligase (AMP-forming) (EC 6.3.5.1), encoded by bin53.fa_assembly.RAST.CDS.2311 and bin53.fa_assembly.RAST.CDS.323.
- ATP + NH3 + Deamido-NAD => NAD + PPi + AMP + 2 H+ in the cytosol. deamido-NAD+:ammonia ligase (AMP-forming) (EC 6.3.1.5, 6.3.5.1), encoded by bin53.fa_assembly.RAST.CDS.2517 and bin53.fa_assembly.RAST.CDS.323 and bin53.fa_assembly.RAST.CDS.2311 and bin53.fa_assembly.RAST.CDS.2517_mRNA.
- ATP + Nicotinamide ribonucleotide => NAD + PPi in the cytosol. ATP:nicotinamide-nucleotide adenylyltransferase (EC 2.7.7.1, 2.7.7.18), encoded by bin53.fa_assembly.RAST.CDS.2998_mRNA and bin53.fa_assembly.RAST.CDS.2998.
- O2 + L-Aspartate => H2O2 + H+ + Iminoaspartate in the cytosol. L-aspartate:oxygen oxidoreductase (EC 1.4.3.16), encoded by bin53.fa_assembly.RAST.CDS.1367 and bin53.fa_assembly.RAST.CDS.1367_mRNA.
- Glycerone-phosphate + Iminoaspartate => 2 H2O + Phosphate + Quinolinate in the cytosol. glycerone phosphate:iminosuccinate alkyltransferase (cyclizing) (EC 2.5.1.72), encoded by bin53.fa_assembly.RAST.CDS.1366_mRNA and bin53.fa_assembly.RAST.CDS.2400_mRNA and bin53.fa_assembly.RAST.CDS.2400 and bin53.fa_assembly.RAST.CDS.1366.
- H+ + PRPP + Quinolinate => CO2 + PPi + Nicotinate ribonucleotide in the cytosol. Nicotinate-nucleotide:pyrophosphate phosphoribosyltransferase (carboxylating) (EC 2.4.2.19), encoded by bin53.fa_assembly.RAST.CDS.1365_mRNA and bin53.fa_assembly.RAST.CDS.1365.

Subsystem: Nicotinate and nicotinamide metabolism